One subsystem of blankName (saracardoso/Metabolic_Models), a genome-scale metabolic model of Homo sapiens: 8 reactions and 9 genes.

1. Phosphatidylinositol-3,4-Bisphosphate 4-Phosphatase, EC 3.1.3.66
   H2O + phosphatidylinositol-4,5-bisphosphate -> 1-phosphatidyl-1D-myo-inositol-5-phosphate + Pi  (nucleus)
   Evidence: PMID 11756679, 7556092, 7567999, 9295334, 9356448 Closed in the default model.

2. Phosphatidylinositol-3,4,5-Trisphosphate 3-Phosphatase, EC 3.1.3.67
   1-phosphatidyl-1D-myo-inositol-5-phosphate + H2O -> PI pool + Pi  (nucleus)
   Evidence: PMID 7556092, 9367831 Closed in the default model.

3. Phospholipase D, EC 3.1.4.4
   H2O + PI pool -> H+ + inositol + phosphatidate-LD-PI pool  (cytosol)
   Genes: PLD2
   Evidence: PMID 3135804 Closed in the default model.

4. Phospholipase D, EC 3.1.4.4
   H2O + PI pool -> H+ + inositol + phosphatidate-LD-PI pool  (endoplasmic reticulum)
   Genes: PLD1
   Evidence: PMID 3135804 Closed in the default model.

5. Phosphatidylinositol-3,4-Bisphosphate 4-Phosphatase, EC 3.1.3.66
   H2O + phosphatidylinositol-4,5-bisphosphate <-> Pi + 1-phosphatidyl-1D-myo-inositol-5-phosphate  (mitochondria)
   Genes: OXSM
   Evidence: PMID 11756679, 7556092, 7567999, 9295334, 9356448

6. 1-Phosphatidylinositol 4-Kinase, EC 2.7.1.67
   ATP + 1-phosphatidyl-1D-myo-inositol-5-phosphate -> ADP + H+ + phosphatidylinositol-4,5-bisphosphate  (mitochondria)
   Genes: PI4KB or PI4KA
   Evidence: PMID 10358929, 11493657, 7961848, 9211928

7. 1-Phosphatidylinositol-4-Phosphate 5-Kinase, EC 2.7.1.68
   ATP + phosphatidylinositol-3,5-bisphosphate -> ADP + H+ + phosphatidylinositol-3,4,5-trisphosphate  (endoplasmic reticulum)
   Genes: PIP4K2A or PIP4K2C or PIP4K2B
   Evidence: PMID 10231032, 10358929, 11493657, 9211928

8. Phosphatidylinositol-3,4,5-Trisphosphate 3-Phosphatase, EC 3.1.3.67
   H2O + phosphatidylinositol-3,4,5-trisphosphate <-> phosphatidylinositol-3,5-bisphosphate + Pi  (endoplasmic reticulum)
   Genes: TPTE2
   Evidence: PMID 7556092

Genes: OXSM, PIP4K2A, PIP4K2C, PIP4K2B, PI4KB, PI4KA, TPTE2, PLD2, PLD1

Subsystem: Phosphatidylinositol phosphate metabolism